One subsystem of azospira_genomic (mishakula-group/community_sampling), a genome-scale metabolic model of an organism or community that the file does not name: 17 reactions and 11 genes.
The model file names no subsystems; reactions are grouped by the subsystem or pathway that their identifiers have in BiGG, VMH, KEGG or MetaCyc, so a group may be only a fragment of its pathway.

- ATP0 [oryzae_c] + L-Homoserine0 [oryzae_c] + 0.01 oryzae_HSK_oryzae_c upper bound [fraction_reaction] → H+0 [oryzae_c] + ADP0 [oryzae_c] + O-Phospho-L-homoserine0 [oryzae_c]. ATP:L-homoserine O-phosphotransferase (EC 2.7.1.39), encoded by oryzae_NC_016616_1_461818_460898.
- H+0 [oryzae_c] + Succinate0 [oryzae_c] + Cystathionine0 [oryzae_c] + 0.01 oryzae_rxn01816_oryzae_c0_oryzae_c upper bound [fraction_reaction] ⇌ L-Cysteine0 [oryzae_c] + O-Succinyl-L-homoserine0 [oryzae_c] + 0.01 oryzae_rxn01816_oryzae_c0_oryzae_c lower bound [fraction_reaction]. R02508 (EC 2.5.1.48), encoded by oryzae_NC_016616_1_2161945_2160770 or oryzae_NC_016616_1_3419913_3418765.
- H2O0 [oryzae_c] + L-Cysteine0 [oryzae_c] + 0.01 oryzae_CYSDS_oryzae_c upper bound [fraction_reaction] → H+0 [oryzae_c] + Pyruvate0 [oryzae_c] + NH30 [oryzae_c] + H2S0 [oryzae_c]. L-Cysteine hydrogen-sulfide-lyase (deaminating; pyruvate-forming) (EC 4.4.1.13, 4.4.1.6, 4.4.1.8), encoded by oryzae_NC_016616_1_2159403_2158144 or oryzae_NC_016616_1_2161936_2160773 or oryzae_NC_016616_1_2389795_2388530 or oryzae_NC_016616_1_3231349_3232611 or oryzae_NC_016616_1_3419943_3418756 or oryzae_NC_016616_1_435874_434825.
- H2S0 [oryzae_c] + O-Succinyl-L-homoserine0 [oryzae_c] + 0.01 oryzae_SHSL2_oryzae_c upper bound [fraction_reaction] ⇌ Succinate0 [oryzae_c] + Homocysteine0 [oryzae_c] + 0.01 oryzae_SHSL2_oryzae_c lower bound [fraction_reaction]. O4-succinyl-L-homoserine:hydrogen sulfide S-(3-amino-3-carboxypropyl)transferase (EC 2.5.1.48), encoded by oryzae_NC_016616_1_2161945_2160770 or oryzae_NC_016616_1_3419913_3418765.
- Homocysteine0 [oryzae_c] + 5-Methyltetrahydropteroyltri-L-glutamate0 [oryzae_c] + 0.01 oryzae_MHPGLUT_oryzae_c upper bound [fraction_reaction] → L-Methionine0 [oryzae_c] + Tetrahydropteroyltri-L-glutamate0 [oryzae_c]. 5-Methyltetrahydropteroyltri-L-glutamate:L-homocysteine S-methyltransferase (EC 2.1.1.14), no gene assigned.
- 5-Methyltetrahydropteroyltri-L-glutamate0 [oryzae_c] + Selenohomocysteine0 [oryzae_c] + 0.01 oryzae_rxn16206_oryzae_c0_oryzae_c upper bound [fraction_reaction] ⇌ Tetrahydropteroyltri-L-glutamate0 [oryzae_c] + Selenomethionine0 [oryzae_c] + 0.01 oryzae_rxn16206_oryzae_c0_oryzae_c lower bound [fraction_reaction]. 5-methyltetrahydropteroyltri-L-glutamate:L-selenohomocysteine Se-methyltransferase (EC 2.1.1.13), encoded by oryzae_NC_016616_1_783475_787059.
- Selenocysteine0 [oryzae_c] + O-Succinylhomoserine0 [oryzae_c] + 0.01 oryzae_rxn03383_oryzae_c0_oryzae_c upper bound [fraction_reaction] ⇌ H+0 [oryzae_c] + Succinate0 [oryzae_c] + Selenocystathionine0 [oryzae_c] + 0.01 oryzae_rxn03383_oryzae_c0_oryzae_c lower bound [fraction_reaction]. O4-succinyl-L-homoserine:L-selenocysteine Se-(3-amino-3-carboxypropyl)transferase (EC 2.5.1.48), encoded by oryzae_NC_016616_1_2161945_2160770 or oryzae_NC_016616_1_3419913_3418765.
- O-Acetyl-L-homoserine0 [oryzae_c] + L-Cysteine0 [oryzae_c] + 0.01 oryzae_rxn02302_oryzae_c0_oryzae_c upper bound [fraction_reaction] ⇌ H+0 [oryzae_c] + Acetate0 [oryzae_c] + Cystathionine0 [oryzae_c] + 0.01 oryzae_rxn02302_oryzae_c0_oryzae_c lower bound [fraction_reaction]. O-Acetyl-L-homoserine succinate-lyase (adding cysteine) (EC 2.5.1.48), encoded by oryzae_NC_016616_1_2161945_2160770 or oryzae_NC_016616_1_3419913_3418765.
- Selenocysteine0 [oryzae_c] + O-Acetylhomoserine0 [oryzae_c] + 0.01 oryzae_rxn03382_oryzae_c0_oryzae_c upper bound [fraction_reaction] ⇌ H+0 [oryzae_c] + Acetate0 [oryzae_c] + Selenocystathionine0 [oryzae_c] + 0.01 oryzae_rxn03382_oryzae_c0_oryzae_c lower bound [fraction_reaction]. O-Acetylhomoserine succinate-lyase (adding cysteine) (EC 2.5.1.48), encoded by oryzae_NC_016616_1_2161945_2160770 or oryzae_NC_016616_1_3419913_3418765.
- Selenocysteine0 [oryzae_c] + O-Phosphorylhomoserine0 [oryzae_c] + 0.01 oryzae_rxn06820_oryzae_c0_oryzae_c upper bound [fraction_reaction] ⇌ Phosphate0 [oryzae_c] + H+0 [oryzae_c] + Selenocystathionine0 [oryzae_c] + 0.01 oryzae_rxn06820_oryzae_c0_oryzae_c lower bound [fraction_reaction]. O-phosphorylhomoserine:selenocysteine Se-(3-amino-3-carboxypropyl)transferase (EC 2.5.1.48), encoded by oryzae_NC_016616_1_2161945_2160770 or oryzae_NC_016616_1_3419913_3418765.
- L-Cysteine0 [oryzae_c] + O-Succinyl-L-homoserine0 [oryzae_c] + 0.01 oryzae_rxn15395_oryzae_c0_oryzae_c upper bound [fraction_reaction] ⇌ H+0 [oryzae_c] + Succinate0 [oryzae_c] + L-Cystathionine0 [oryzae_c] + 0.01 oryzae_rxn15395_oryzae_c0_oryzae_c lower bound [fraction_reaction]. O-Succinyl-L-homoserine succinate-lyase (adding cysteine) (EC 2.5.1.48), encoded by oryzae_NC_016616_1_2161945_2160770 or oryzae_NC_016616_1_3419913_3418765.
- H2O0 [oryzae_c] + L-Cystathionine0 [oryzae_c] + 0.01 oryzae_rxn15166_oryzae_c0_oryzae_c upper bound [fraction_reaction] → Pyruvate0 [oryzae_c] + NH30 [oryzae_c] + Homocysteine0 [oryzae_c]. L-cystathionine L-homocysteine-lyase (deaminating; pyruvate-forming) (EC 4.4.1.13, 4.4.1.6, 4.4.1.8), encoded by oryzae_NC_016616_1_2159403_2158144 or oryzae_NC_016616_1_2161936_2160773 or oryzae_NC_016616_1_2389792_2388530 or oryzae_NC_016616_1_3231349_3232611 or oryzae_NC_016616_1_3419943_3418756 or oryzae_NC_016616_1_435874_434825.
- H2O0 [oryzae_c] + L-Cystine0 [oryzae_c] + 0.01 oryzae_CTINBL_oryzae_c upper bound [fraction_reaction] ⇌ Pyruvate0 [oryzae_c] + NH30 [oryzae_c] + Thiocysteine0 [oryzae_c] + 0.01 oryzae_CTINBL_oryzae_c lower bound [fraction_reaction]. L-Cystine L-Cysteine-lyase (deaminating) (EC 4.4.1.13, 4.4.1.6, 4.4.1.8), encoded by oryzae_NC_016616_1_2159403_2158144 or oryzae_NC_016616_1_2161936_2160773 or oryzae_NC_016616_1_2389795_2388530 or oryzae_NC_016616_1_3231349_3232611 or oryzae_NC_016616_1_3419943_3418756 or oryzae_NC_016616_1_435874_434825.
- H2O0 [oryzae_c] + Selenocystathionine0 [oryzae_c] + 0.01 oryzae_SELCYSTL_oryzae_c upper bound [fraction_reaction] → Pyruvate0 [oryzae_c] + NH30 [oryzae_c] + Selenohomocysteine0 [oryzae_c]. Selenocystathionine L-homocysteine-lyase (deaminating) (EC 4.4.1.13, 4.4.1.6, 4.4.1.8), encoded by oryzae_NC_016616_1_2159403_2158144 or oryzae_NC_016616_1_2161936_2160773 or oryzae_NC_016616_1_2389792_2388530 or oryzae_NC_016616_1_3231349_3232611 or oryzae_NC_016616_1_3419943_3418756 or oryzae_NC_016616_1_435874_434825.
- H2O0 [oryzae_c] + Cystathionine0 [oryzae_c] + 0.01 oryzae_rxn00950_oryzae_c0_oryzae_c upper bound [fraction_reaction] → Pyruvate0 [oryzae_c] + NH30 [oryzae_c] + Homocysteine0 [oryzae_c]. Cystathionine L-homocysteine-lyase (deaminating) (EC 4.4.1.13, 4.4.1.6, 4.4.1.8), encoded by oryzae_NC_016616_1_2159403_2158144 or oryzae_NC_016616_1_2161936_2160773 or oryzae_NC_016616_1_2389792_2388530 or oryzae_NC_016616_1_3231349_3232611 or oryzae_NC_016616_1_3419943_3418756 or oryzae_NC_016616_1_435874_434825.
- MTTL0 [oryzae_c] + O-Succinyl-L-homoserine0 [oryzae_c] + 0.01 oryzae_rxn09948_oryzae_c0_oryzae_c upper bound [fraction_reaction] → H+0 [oryzae_c] + L-Methionine0 [oryzae_c] + Succinate0 [oryzae_c]. O-succinylhomoserine lyase (methanethiol) (EC 2.5.1.48), encoded by oryzae_NC_016616_1_2161945_2160770 or oryzae_NC_016616_1_3419913_3418765.
- O-Phospho-L-homoserine0 [oryzae_c] + Selenocysteine0 [oryzae_c] + 0.01 oryzae_rxn15500_oryzae_c0_oryzae_c upper bound [fraction_reaction] → Phosphate0 [oryzae_c] + Selenocystathionine0 [oryzae_c]. O-phosphorylhomoserine:selenocysteine Se-(3-amino-3-carboxypropyl)transferase (EC 2.5.1.48), encoded by oryzae_NC_016616_1_2161945_2160770 or oryzae_NC_016616_1_3419913_3418765.

Genes: oryzae_NC_016616_1_2159403_2158144, oryzae_NC_016616_1_2161936_2160773, oryzae_NC_016616_1_2389795_2388530, oryzae_NC_016616_1_3231349_3232611, oryzae_NC_016616_1_3419943_3418756, oryzae_NC_016616_1_435874_434825, oryzae_NC_016616_1_2389792_2388530, oryzae_NC_016616_1_461818_460898, oryzae_NC_016616_1_2161945_2160770, oryzae_NC_016616_1_3419913_3418765, oryzae_NC_016616_1_783475_787059

Subsystem: L-methionine biosynthesis II (plants)